One subsystem of Model Exported from COBRA Toolbox (emilpaulitz/PCM), a genome-scale metabolic model of an organism or community that the file does not name: 6 reactions and 16 genes.

reaction | equation | compartment | EC | gene rule | PMID
alpha-D-Glucose 6-phosphate ketol-isomerase | alpha-D-Glucose 6-phosphate ⇌ D-Fructose 6-phosphate | chloroplast | 5.3.1.9 | LOC120075958 or lcl_NC_052352.1_prot_XP_038885647.1_913 | -
UDP-glucose:D-fructose-6-phosphate 2-alpha-D-glucosyltransferase | UDP-Glucose + D-Fructose 6-phosphate → Uridine diphosphate + H+, proton + Sucrose 6'-phosphate | chloroplast | 2.4.1.14 | Potri.018G124700 or Potri.018G025100 or Potri.006G064300 or Potri.017G057800 or Potri.013G095500 or Potri.001G317600 | -
ATP:D-glucose 6-phosphotransferase | Adenosine 5-triphosphate + Glucose + H+, proton → Adenosine 5-diphosphate + D-Glucose 6-phosphate | chloroplast | 2.7.1.1, 2.7.1.2 | LOC120085260 | -
alpha-D-glucose 1,6-phosphomutase | 2 H+, proton + Glucose 1-phosphate ⇌ D-Glucose 6-phosphate | chloroplast | 5.4.2.2 | LOC120092992 or lcl_NC_052360.1_prot_XP_038907206.1_744 | -
sucrose-6F-phosphate phosphohydrolase | H2O, water + Sucrose 6'-phosphate → Orthophosphate + 2 H+, proton + Sucrose | chloroplast | 3.1.3.24 | Potri.006G199800 or Potri.008G013300 or Potri.016G066100 | -
Phosphoglucomutase | beta-D-glucose 6-phosphate ⇌ Glucose 1-phosphate | chloroplast | 5.4.2.2 | LOC120092992 or lcl_NC_052360.1_prot_XP_038906558.1_923 or lcl_NC_052360.1_prot_XP_038906559.1_924 or lcl_NC_052360.1_prot_XP_038907206.1_744 | -

Genes: LOC120085260, LOC120075958, lcl_NC_052352.1_prot_XP_038885647.1_913, LOC120092992, lcl_NC_052360.1_prot_XP_038907206.1_744, lcl_NC_052360.1_prot_XP_038906558.1_923, lcl_NC_052360.1_prot_XP_038906559.1_924, Potri.006G199800, Potri.008G013300, Potri.016G066100, Potri.018G124700, Potri.018G025100, Potri.006G064300, Potri.017G057800, Potri.013G095500, Potri.001G317600

Subsystem: MetaCyc:sucrose biosynthesis II